Drug metabolism - cytochrome P450 in Lacticaseibacillus rhamnosus
Subsystem of Lactobacillus rhamnosus strain 186_LRHA (Tjmoutinho/Lactobacillus), a genome-scale metabolic model of Lacticaseibacillus rhamnosus. It holds 3 reactions and 2 genes.
The model file names no subsystems; reactions are grouped by the subsystem or pathway that their identifiers have in BiGG, VMH, KEGG or MetaCyc, so a group may be only a fragment of its pathway.

1. 4-hydroxy-5-phenyltetrahydro-1,3-oxazin-2-one:NAD+ oxidoreductase (rxn11838_c), EC 1.1.1.1
   NAD + 4-Hydroxy-5-phenyltetrahydro-1,3-oxazin-2-one ⇌ NADH + H+ + 5-Phenyl-1,3-oxazinane-2,4-dione  (cytosol)
   Genes: 47715__SBML_DOTeSBML_DOT__peg_._1022 or 47715__SBML_DOTeSBML_DOT__peg_._426

2. alcophosphamide:NAD+ oxidoreductase (rxn11809_c), EC 1.1.1.1
   NADH + H+ + Aldophosphamide ⇌ NAD + Alcophosphamide  (cytosol)
   Genes: 47715__SBML_DOTeSBML_DOT__peg_._1022 or 47715__SBML_DOTeSBML_DOT__peg_._426

3. 2-phenyl-1,3-propanediol monocarbamate:NAD+ oxidoreductase (rxn11834_c), EC 1.1.1.1
   NAD + 2-Phenyl-1,3-propanediol monocarbamate ⇌ NADH + H+ + 3-Carbamoyl-2-phenylpropionaldehyde  (cytosol)
   Genes: 47715__SBML_DOTeSBML_DOT__peg_._1022 or 47715__SBML_DOTeSBML_DOT__peg_._426

Genes: 47715__SBML_DOTeSBML_DOT__peg_._1022, 47715__SBML_DOTeSBML_DOT__peg_._426